One subsystem of AGORA2 Staphylococcus epidermidis VCU118, a genome-scale metabolic model of Staphylococcus epidermidis VCU118, version 2.01: 4 reactions and 4 genes.

- Dimethylallyl diphosphate + Isopentenyl diphosphate → Geranyl diphosphate + Diphosphate in the cytosol. Dimethylallyltranstransferase (EC 2.5.1.1), encoded by unknown genes and SEVCU118_RS05785 and unknown gene.
- Geranyl diphosphate + Isopentenyl diphosphate → Farnesyl diphosphate + Diphosphate in the cytosol. Geranyltranstransferase (EC 2.5.1.10), encoded by unknown genes and SEVCU118_RS05785) or SEVCU118_RS05785.
- Farnesyl diphosphate + Isopentenyl diphosphate → 2-trans,6-trans,10-trans-geranylgeranyl diphosphate(3-) + Diphosphate in the cytosol. Farnesyltranstransferase (EC 2.5.1.29), encoded by SEVCU118_RS05990 or SEVCU118_RS05980.
- Farnesyl diphosphate + Isopentenyl diphosphate → Diphosphate + trans,trans,cis-Geranylgeranyl diphosphate in the cytosol. Farnesyltranstransferase (Trans, Trans, Cis-Geranylgeranyl Diphosphate-Generating) (EC 2.5.1.-), encoded by SEVCU118_RS01990.

Subsystem: Cholesterol metabolism